# RNA degradation - Shigella flexneri 2002017 (serotype Fxv)
KEGG pathway sfe03018
Organism: Shigella flexneri 2002017 (serotype Fxv) (Prokaryotes > Bacteria > Enterobacteria > Shigella)
Derived from the reference map by orthology, which does not show that the pathway is active here.
Class: Genetic Information Processing > Folding, sorting and degradation

The correct processing, quality control and turnover of cellular RNA molecules are critical to many aspects in the expression of genetic information. In eukaryotes, two major pathways of mRNA decay exist and both pathways are initiated by poly(A) shortening of the mRNA. In the 5' to 3' pathway, this is followed by decapping which then permits the 5' to 3' exonucleolytic degradation of transcripts. In the 3' to 5' pathway, the exosome, a large multisubunit complex, plays a key role. The exosome exists in archaeal cells, too. In bacteria, endoribonuclease E, a key enzyme involved in RNA decay and processing, organizes a protein complex called degradosome. RNase E or R interacts with the phosphate-dependent exoribonuclease polynucleotide phosphorylase, DEAD-box helicases, and additional factors in the RNA-degrading complex.

## Genes
- rppH (SFxv_3114): (Di)nucleoside polyphosphate hydrolase [K08311; EC 3.6.1.-]
- rne (SFxv_1239): RNase E [K08300; EC 3.1.26.12]
- rhlB (SFxv_4199): putative Superfamily II DNA and RNA helicase [K03732; EC 5.6.2.7]
- eno (SFxv_3065): Enolase [K01689; EC 4.2.1.11]
- pnp (SFxv_3518): Polynucleotide phosphorylase [K00962; EC 2.7.7.8]
- rhlE (SFxv_0813): putative ATP-dependent RNA helicase [K11927; EC 5.6.2.7]
- rnr (SFxv_4723): putative Exoribonuclease R [K12573; EC 3.1.13.1]
- deaD (SFxv_3516): Cold-shock DEAD-box protein A [K05592; EC 5.6.2.7]
- recQ (SFxv_4251): ATP-dependent DNA helicase [K03654; EC 5.6.2.4]
- rho (SFxv_4202): Transcription termination factor rho [K03628]
- pfkA (SFxv_4355): 6-phosphofructokinase isozyme 1 [K00850; EC 2.7.1.11]
- dnaK (SFxv_0013): Chaperone protein dnaK [K04043]
- groL (SFxv_4686): chaperonin [K04077; EC 5.6.1.7]
- hfq (SFxv_4716): RNA-binding protein Hfq [K03666]
- ppk (SFxv_2799): Polyphosphate kinase [K00937; EC 2.7.4.1]
- pcnB (SFxv_0142): poly(A) polymerase I [K00970; EC 2.7.7.19]
